Cardiolipin Biosynthesis CL(15:0/19:0/a-21:0/i-21:0) (SMP0222087)

Organism: Homo sapiens
Category: Metabolite Pathway / Metabolic

Description:
Cardiolipin (CL) is an important component of the inner mitochondrial membrane where it constitutes about 20% of the total lipid composition. It is essential for the optimal function of numerous enzymes that are involved in mitochondrial energy metabolism (Wikipedia). Cardiolipin biosynthesis occurs mainly in the mitochondria, but there also exists an alternative synthesis route for CDP-diacylglycerol that takes place in the endoplasmic reticulum. This second route may supplement this pathway. All membrane-localized enzymes are coloured dark green in the image. First, dihydroxyacetone phosphate (or glycerone phosphate) from glycolysis is used by the cytosolic enzyme glycerol-3-phosphate dehydrogenase [NAD(+)] to synthesize sn-glycerol 3-phosphate. Second, the mitochondrial outer membrane enzyme glycerol-3-phosphate acyltransferase esterifies an acyl-group to the sn-1 position of sn-glycerol 3-phosphate to form 1-acyl-sn-glycerol 3-phosphate (lysophosphatidic acid or LPA). Third, the enzyme 1-acyl-sn-glycerol-3-phosphate acyltransferase converts LPA into phosphatidic acid (PA or 1,2-diacyl-sn-glycerol 3-phosphate) by esterifying an acyl-group to the sn-2 position of the glycerol backbone. PA is then transferred to the inner mitochondrial membrane to continue cardiolipin synthesis. Fourth, magnesium-dependent phosphatidate cytidylyltransferase catalyzes the conversion of PA into CDP-diacylglycerol. Fifth, CDP-diacylglycerol--glycerol-3-phosphate 3-phosphatidyltransferase synthesizes phosphatidylglycerophosphate (PGP). Sixth, phosphatidylglycerophosphatase and protein-tyrosine phosphatase dephosphorylates PGP to form phosphatidylglycerol (PG). Last, cardiolipin synthase catalyzes the synthesis of cardiolipin by transferring a phosphatidyl group from a second CDP-diacylglycerol to PG. It requires a divalent metal cation cofactor.

Reactions among these elements:
1. Dihydroxyacetone phosphate + NADH => Glycerol 3-phosphate + NAD; enzyme: Glycerol-3-phosphate dehydrogenase [NAD(+)], cytoplasmic (GPD1)
2. CDP-DG(15:0/15:0) + Glycerol 3-phosphate => PGP(15:0/15:0) + Cytidine monophosphate; enzyme: CDP-diacylglycerol--glycerol-3-phosphate 3-phosphatidyltransferase, mitochondrial

Proteins:
Glycerol-3-phosphate dehydrogenase [NAD(+)], cytoplasmic (GPD1, P21695); 1-Acyl-sn-glycerol-3-phosphate acyltransferase epsilon (AGPAT5, Q9NUQ2); Phosphatidate cytidylyltransferase 2 (CDS2, O95674); CDP-diacylglycerol--glycerol-3-phosphate 3-phosphatidyltransferase, mitochondrial (PGS1, Q32NB8); Phosphatidylglycerophosphatase and protein-tyrosine phosphatase 1 (PTPMT1, Q8WUK0); Cardiolipin synthase (CRLS1, Q9UJA2); Glycerol-3-phosphate acyltransferase

Genes in the diagram:
GPAM

Metabolites:
CDP-DG(15:0/15:0); Coenzyme A; Cytidine monophosphate; Cytidine triphosphate; Dihydroxyacetone phosphate; Glycerol 3-phosphate; Hydrogen Ion; LysoPA(15:0/0:0); NAD; NADH; Oleoyl-CoA; PA(15:0/15:0); PG(16:0/16:0); PGP(15:0/15:0); Phosphate; Pyrophosphate; Tetradecanoyl-CoA ; Water

References:
PMID 16678169, PMID 21173190, PMID 22409430, PMID 16460752, PMID 24549054, PMID 7772607, PMID 14702039, PMID 17974005